C5-Branched dibasic acid metabolism in Methylobacterium extorquens (strain CM4 / NCIMB 13688)
Subsystem of Path2Models BMID000000140590, a genome-scale metabolic model of Methylobacterium extorquens (strain CM4 / NCIMB 13688). It holds 8 reactions and 13 genes.
The model assigns no subsystems; reactions are grouped by the KEGG pathway of their KEGG reaction, so a group may be only a fragment of its pathway. Arrows are two-way because the pipeline did not curate directions.

- H2O + citraconate(2-) <-> D-erythro-3-methylmalate(2-) in the intracellular. R03898 (EC 4.2.1.35), encoded by Mchl_0340 or Mchl_4757. KEGG R03898.
- NADH(2-) + CO(2) + 2-oxobutanoate <-> D-erythro-3-methylmalate(2-) + NAD(+) in the intracellular. (2R,3S)-3-methylmalate:NAD+ oxidoreductase (EC 1.1.1.85, 1.1.1.n5), encoded by Mchl_2747. KEGG R00994.
- H2O + citraconate(2-) <-> D-citramalate(2-) in the intracellular. (R)-2-Methylmalate hydro-lyase (EC 4.2.1.35), encoded by Mchl_0340 or Mchl_4757. KEGG R03896.
- H(+) + 2 pyruvate <-> CO(2) + 2-acetyllactate in the intracellular. pyruvate:pyruvate acetaldehydetransferase (decarboxylating) (EC 2.2.1.6, 4.1.3.18), encoded by Mchl_5061 or Mchl_5349 or Mchl_5351. KEGG R00006, R00226.
- H2O + mesaconyl-C1-CoA <-> (2R,3S)-β-methylmalyl-CoA in the intracellular. R05076, encoded by Mchl_4075. KEGG R05076.
- glyoxylate + propionyl-CoA(4-) <-> (2R,3S)-β-methylmalyl-CoA in the intracellular. L-erythro-3-Methylmalyl-CoA glyoxylate-lyase (propanoyl-CoA-forming) (EC 4.1.3.24), encoded by Mchl_2138 or Mchl_4285. KEGG R00934.
- CoA + itaconate(2-) + ATP <-> itaconyl-CoA(5-) + ADP + phosphate in the intracellular. Itaconate:CoA ligase (ADP-forming) (EC 6.2.1.5), encoded by Mchl_1926 or Mchl_1927 or Mchl_4206 or Mchl_4207. KEGG R02404.
- acetyl-CoA(4-) + pyruvate <-> (3S)-citramalyl-CoA(5-) in the intracellular. (3S)-citramalyl-CoA pyruvate-lyase (acetyl-CoA-forming) (EC 4.1.3.22, 4.1.3.24, 4.1.3.25), encoded by Mchl_2138 or Mchl_4285. KEGG R00237.

Genes: Mchl_0340, Mchl_4757, Mchl_2747, Mchl_5061, Mchl_5349, Mchl_5351, Mchl_4075, Mchl_1926, Mchl_1927, Mchl_4206, Mchl_4207, Mchl_2138, Mchl_4285